ethylene biosynthesis I (plants) in an organism or community that the file does not name
Subsystem of 380_genome (pavan-kumar-s/community_modelling), a genome-scale metabolic model of an organism or community that the file does not name. It holds 3 reactions and 4 genes.

- H2O + ATP + L-Methionine => PPi + Phosphate + H+ + S-Adenosyl-L-methionine in the cytosol. ATP:L-methionine S-adenosyltransferase (EC 2.5.1.6, 2.4.2.13), encoded by NODE_11_92773_93951 or NODE_7_203424_204578.
- S-Adenosyl-L-methionine <=> H+ + 5-Methylthioadenosine + 1-Aminocyclopropane-1-carboxylate in the cytosol. S-adenosyl-L-methionine methylthioadenosine-lyase (1-aminocyclopropane-1-carboxylate-forming) (EC 4.4.1.14), encoded by NODE_3_196268_197458 or NODE_5_191197_189989.
- H2O + ATP + Selenomethionine => PPi + Phosphate + H+ + Se-Adenosylselenomethionine in the cytosol. ATP:L-selenomethione S-adenosyltransferase (EC 2.5.1.6, 2.4.2.13), encoded by NODE_11_92773_93951 or NODE_7_203424_204578.

Genes: NODE_11_92773_93951, NODE_7_203424_204578, NODE_3_196268_197458, NODE_5_191197_189989